Generated by homology with MetaCyc database (JunGeng/Microbiota-D3): thiamine formation from pyrithiamine and oxythiamine (yeast)
Organism: Haemophilus parainfluenzae ATCC 33392
6 reactions and 4 genes.

1. thiaminase II
   oxythiamine + H2O -> 5-(hydroxymethyl)-2-methyl-4(1H)-pyrimidinone + H+ + 5-(2-hydroxyethyl)-4-methylthiazole  (system)
   Genes: tenA
   Evidence: PMID 18028398

2. hydroxyethylthiazole kinase, EC 2.7.1.50
   ATP + 5-(2-hydroxyethyl)-4-methylthiazole -> ADP + H+ + 4-methyl-5-(2-phosphooxyethyl)thiazole  (system)
   Genes: thiM

3. TMP diphosphorylase;thiamine-phosphate diphosphorylase;thiamine monophosphate pyrophosphorylase;thiamine phosphate synthase, EC 2.5.1.3
   4-amino-2-methyl-5-(diphosphooxymethyl)pyrimidine + H+ + 4-methyl-5-(2-phosphooxyethyl)thiazole -> diphosphate + thiamine phosphate  (system)
   Genes: thiE

4. thiaminase II
   an oxidized electron carrier + pyrithiamine + H2O -> 2-(2-methylpyridin-3-yl)ethanol + A(H2) + 4-amino-2-methyl-5-pyrimidinemethanol  (system)
   Genes: tenA
   Evidence: PMID 18028398

5. HMP kinase;4-amino-2-methyl-5-hydroxymethylpyrimidine kinase;hydroxymethylpyrimidine (HMP) kinase, EC 2.7.1.49
   ATP + 4-amino-2-methyl-5-pyrimidinemethanol -> ADP + 4-amino-2-methyl-5-(phosphooxymethyl)pyrimidine + H+  (system)
   Genes: thiD or tenA

6. 4-amino-2-methyl-5-phosphomethylpyrimidine kinase;HMP-P kinase;4-amino-2-methyl-5-hydroxymethylpyrimidine phosphate kinase;hydroxymethylpyrimidine phosphate (HMP-P) kinase, EC 2.7.4.7
   4-amino-2-methyl-5-(phosphooxymethyl)pyrimidine + ATP -> ADP + 4-amino-2-methyl-5-(diphosphooxymethyl)pyrimidine  (system)
   Genes: thiD or tenA